Organism: Saccharomyces cerevisiae
Category: Metabolic

## Summary
The biosynthesis of cardiolipin (CL) begins in the endoplasmic reticulum. Glycerone phosphate interacts with an NADPH resulting in the release of NADP and glycerol 3-phosphate. Glycerol 3-phosphate reacts with glycerol-3-phosphate O-acyltransferase resulting in the release of 1-acyl-sn-glycerol 3-phosphate (lysophosphatidic acid or LysoPA). The resulting compound reacts with an acyl-CoA via lysophosphatidate acyltransferase, resulting in the release of a phosphatidic acid (PA or 1,2-diacyl-sn-glycerol 3-phosphate). Phosphatidic acid is transported to the mitochondrial outer membrane. Once in, it gets transported into the mitochondrial inner membrane. The phosphatidic acid reacts with cytidine triphosphate through a phosphatidate cytidyltransferase resulting in the release of a CDP-diacylglycerol (CDP-DG). The resulting compound reacts with a glycerol 3-phosphate through a CDP-diacylglycerol-glycerol-3-phosphate 3-phosphatidyltransferase resulting in the release of cytidine monophosphate and phosphatidylglycerophosphate (PGP). PGP reacts with phosphatidylglycerophosphatase GEP4 resulting in the release of phosphatidylglycerol (PG). PG reacts with a CDP-DG through a cardiolipin synthase resulting in the release of CL and cytidine monophosphate. Cardiolipin remodelling begins with the removal of an acyl chain to form 1-monolysocardiolipin (1-MLCL) via the lipase Cld1p. This is followed by the enzyme Taz1p transferring an acyl chain from a phospholipid (e.g. phosphatidylcholine) to reform cardiolipin.

## Proteins
Glycerol-3-phosphate O-acyltransferase 2 (GPT2, P36148); Glycerol-3-phosphate O-acyltransferase 1 (SCT1, P32784); acyl-CoA:lyso-phospholipid acyltransferase (ALE1, Q08548); Probable 1-acyl-sn-glycerol-3-phosphate acyltransferase (SLC1, P33333); Lipase 4 (TGL4, P36165); Lysophosphatidic acid:oleoyl-CoA acyltransferase 1 (LOA1, Q06508); Lipase 5 (TGL5, Q12043); CDP-diacylglycerol--glycerol-3-phosphate 3-phosphatidyltransferase (PGS1, P25578); Phosphatidate cytidylyltransferase, mitochondrial (TAM41, P53230); Phosphatidylglycerophosphatase GEP4, mitochondrial (GEP4, P38812); Protein UPS1, mitochondrial (UPS1, Q05776); Mitochondrial distribution and morphology protein 34 (MDM34, P53083); Phosphatidate cytidylyltransferase (CDS1, P38221); Mitochondrial distribution and morphology protein 35 (MDM35, O60200); Maintenance of mitochondrial morphology protein 1 (MMM1, P41800); Mitochondrial distribution and morphology protein 10 (MDM10, P18409); Mitochondrial distribution and morphology protein 12 (MDM12, Q92328); Cardiolipin synthase (CMP-forming) (CRD1, Q07560); lipase Cldp1 (CENPK1137D_3078, N1P9W4); transacylase Taz1p (CENPK1137D_1833, N1NWI7)

## Metabolites
(2E)-Hexadecenoyl-CoA; 1-MLCL(0:0/16:0/16:0/16:0); 1-palmitoylglycerol 3-phosphate; 2-MLCL(16:0/16:0/16:0/0:0); CDP-DG(12:0/14:1(11Z)); CDP-DG(18:0/18:1(11Z)); CL(12:0/14:1(11Z)/18:0/18:1(11Z)); Coenzyme A; Cytidine monophosphate; Cytidine triphosphate; Glycerol 3-phosphate; Glycerone phosphate; Hydrogen Ion; NADP; NADPH; PA(12:0/14:1(11Z)); PG(16:0/16:0); PGP(16:0/16:0); Palmityl-CoA; Phosphate; Pyrophosphate; Water

## Reactions
1. Hydrogen Ion + Glycerone phosphate + NADPH => NADP + Glycerol 3-phosphate
2. (2E)-Hexadecenoyl-CoA + Glycerol 3-phosphate => Coenzyme A + 1-palmitoylglycerol 3-phosphate; enzyme: Glycerol-3-phosphate O-acyltransferase (GPT2, SCT1)
3. Palmityl-CoA + 1-palmitoylglycerol 3-phosphate => Coenzyme A + PA(12:0/14:1(11Z)); enzyme: oleoyl-CoA: lysophosphatidate acyltransferase (LOA1, ALE1, TGL4, SLC1, TGL5)
4. Transport: PA(12:0/14:1(11Z)) [Endoplasmic Reticulum] => PA(12:0/14:1(11Z)) [Mitochondrial Outer Membrane]; transporter: ERMES COMPLEX (MMM1, MDM12, MDM10, MDM34)
5. Transport: PA(12:0/14:1(11Z)) [Mitochondrial Outer Membrane] => PA(12:0/14:1(11Z)) [Inner Membrane]; transporter: Ups1/Mdm35p heterodimer (UPS1, MDM35)
6. PA(12:0/14:1(11Z)) + Cytidine triphosphate + Hydrogen Ion => CDP-DG(12:0/14:1(11Z)) + Pyrophosphate; enzyme: Phosphatidate cytidylyltransferase (CDS1, TAM41); EC 2.7.7.41
7. CDP-DG(12:0/14:1(11Z)) + Glycerol 3-phosphate => Cytidine monophosphate + PGP(16:0/16:0) + Hydrogen Ion; enzyme: CDP-diacylglycerol--glycerol-3-phosphate 3-phosphatidyltransferase (PGS1); EC 2.7.8.5
8. Water + PGP(16:0/16:0) => PG(16:0/16:0) + Phosphate; enzyme: Phosphatidylglycerophosphatase GEP4, mitochondrial (GEP4); EC 3.1.3.27
9. PG(16:0/16:0) + CDP-DG(18:0/18:1(11Z)) => Cytidine monophosphate + Hydrogen Ion + CL(12:0/14:1(11Z)/18:0/18:1(11Z)); enzyme: Cardiolipin synthase (CMP-forming) (CRD1); EC 2.7.8.41
10. CL(12:0/14:1(11Z)/18:0/18:1(11Z)) => CL(12:0/14:1(11Z)/18:0/18:1(11Z)) (the change is not specified)
11. CL(12:0/14:1(11Z)/18:0/18:1(11Z)) => 1-MLCL(0:0/16:0/16:0/16:0); enzyme: lipase Cldp1 (CENPK1137D_3078)
12. 1-MLCL(0:0/16:0/16:0/16:0) => 2-MLCL(16:0/16:0/16:0/0:0)
13. 2-MLCL(16:0/16:0/16:0/0:0) => 2-MLCL(16:0/16:0/16:0/0:0) (the change is not specified)
14. 2-MLCL(16:0/16:0/16:0/0:0) => CL(12:0/14:1(11Z)/18:0/18:1(11Z)); enzyme: transacylase Taz1p (CENPK1137D_1833)

Pathway: Cardiolipin Biosynthesis CL(12:0/14:1(11Z)/18:0/18:1(11Z)) (SMP0005677, PW006475)